Amino acids and related molecules in an organism or community that the file does not name
Subsystem of E_lenta (behzadk/ParaGEM), a genome-scale metabolic model of an organism or community that the file does not name. It holds 5 reactions and 4 genes.
The model file names no subsystems; reactions are grouped by the subsystem or pathway that their identifiers have in BiGG, VMH, KEGG or MetaCyc, so a group may be only a fragment of its pathway.

- (R)-2,3-Dihydroxy-3-methylpentanoate => H2O + R 2 Oxo 3 methylpentanoate in the cytosol. Dihydroxy acid dehydratase  2 3 dihydroxy 3 methylpentanoate, encoded by ACV55842_1.
- H2O + L-Isoleucine + Nicotinamide adenine dinucleotide <=> H+ + Nicotinamide adenine dinucleotide - reduced + Ammonium + R 2 Oxo 3 methylpentanoate in the cytosol. Isoleucine dehydrogenase (EC 1.4.1.20, 1.4.1.9), no gene assigned.
- L-Glutamine + 5-[(5-phospho-1-deoxyribulos-1-ylamino)methylideneamino]-1-(5-phosphoribosyl)imidazole-4-carboxamide => 5-Amino-1-(5-Phospho-D-ribosyl)imidazole-4-carboxamide + D-erythro-1-(Imidazol-4-yl)glycerol 3-phosphate + L-Glutamate + 2 H+ in the cytosol. Imidazole glycerol 3 phosphate synthase (EC 2.4.2.-, 4.1.3.-, 4.3.2.), encoded by ACV55055_1.
- L-Glutamate + 3-(Imidazol-4-yl)-2-oxopropyl phosphate => 2-Oxoglutarate + H+ + L-Histidinol phosphate in the cytosol. Histidinol phosphate transaminase (EC 2.6.1.9), encoded by ACV55053_1.
- H+ + H2O + 1-(5-Phosphoribosyl)-AMP => 1-(5-Phosphoribosyl)-5-[(5-phosphoribosylamino)methylideneamino]imidazole-4-carboxamide in the cytosol. Phosphoribosyl AMP cyclohydrolase (EC 3.5.4.19), encoded by ACV55056_1.